# Cardiolipin Biosynthesis CL(a-13:0/a-17:0/a-15:0/i-21:0) (SMP0044340, PW045244)

Organism: Homo sapiens
Category: Disease

## Steps
1. NADH + Dihydroxyacetone phosphate + Hydrogen Ion => NAD + Glycerol 3-phosphate; enzyme: Glycerol-3-phosphate dehydrogenase [NAD(+)], cytoplasmic (GPD1)
2. Anteisotridecanoyl-CoA + Glycerol 3-phosphate => Coenzyme A + LPA(a-13:0/0:0); enzyme: Glycerol-3-phosphate acyltransferase 1, mitochondrial (GPAM)
3. Anteisoheptadecanoyl-CoA + LPA(a-13:0/0:0) => Coenzyme A + PA(a-13:0/a-17:0); enzyme: 1-acyl-sn-glycerol-3-phosphate acyltransferase epsilon (AGPAT5)
4. Cytidine triphosphate + PA(a-13:0/a-17:0) => CDP-DG(a-13:0/a-17:0) + Pyrophosphate; enzyme: Phosphatidate cytidylyltransferase 2 (CDS2); EC 2.7.7.41
5. CDP-DG(a-13:0/a-17:0) + Glycerol 3-phosphate => Cytidine monophosphate + PGP(a-13:0/a-17:0); enzyme: CDP-diacylglycerol--glycerol-3-phosphate 3-phosphatidyltransferase, mitochondrial (PGS1); EC 2.7.8.5
6. Water + PGP(a-13:0/a-17:0) => PG(a-13:0/a-17:0) + Phosphate; enzyme: Phosphatidylglycerophosphatase and protein-tyrosine phosphatase 1 (PTPMT1)
7. CDP-DG(a-15:0/i-21:0) + PG(a-13:0/a-17:0) => Cytidine monophosphate + CL(a-13:0/a-17:0/a-15:0/i-21:0); enzyme: Cardiolipin synthase (CRLS1)

## Linked pathways
Glycolysis via Dihydroxyacetone phosphate

## Proteins
Phosphatidate cytidylyltransferase 2 (CDS2, O95674); Cardiolipin synthase (CRLS1, Q9UJA2); CDP-diacylglycerol--glycerol-3-phosphate 3-phosphatidyltransferase, mitochondrial (PGS1, Q32NB8); Glycerol-3-phosphate acyltransferase 1, mitochondrial (GPAM, Q9HCL2); Glycerol-3-phosphate dehydrogenase [NAD(+)], cytoplasmic (GPD1, P21695); Phosphatidylglycerophosphatase and protein-tyrosine phosphatase 1 (PTPMT1, Q8WUK0); 1-acyl-sn-glycerol-3-phosphate acyltransferase epsilon (AGPAT5, Q9NUQ2)

## Metabolites
Anteisoheptadecanoyl-CoA; Anteisotridecanoyl-CoA; CDP-DG(a-13:0/a-17:0); CDP-DG(a-15:0/i-21:0); CL(a-13:0/a-17:0/a-15:0/i-21:0); Coenzyme A; Cytidine monophosphate; Cytidine triphosphate; Dihydroxyacetone phosphate; Glycerol 3-phosphate; Hydrogen Ion; LPA(a-13:0/0:0); NAD; NADH; PA(a-13:0/a-17:0); PG(a-13:0/a-17:0); PGP(a-13:0/a-17:0); Phosphate; Pyrophosphate; Water

## Description
Cardiolipin (CL) is an important component of the inner mitochondrial membrane where it constitutes about 20% of the total lipid composition. It is essential for the optimal function of numerous enzymes that are involved in mitochondrial energy metabolism. (Wikipedia) Cardiolipin biosynthesis occurs mainly in the mitochondria, but there also exists an alternative synthesis route for CDP-diacylglycerol that takes place in the endoplasmic reticulum. This second route may supplement this pathway. All membrane-localized enzymes are coloured dark green in the image. First, dihydroxyacetone phosphate (or glycerone phosphate) from glycolysis is used by the cytosolic enzyme glycerol-3-phosphate dehydrogenase [NAD(+)] to synthesize sn-glycerol 3-phosphate. Second, the mitochondrial outer membrane enzyme glycerol-3-phosphate acyltransferase esterifies an acyl-group to the sn-1 position of sn-glycerol 3-phosphate to form 1-acyl-sn-glycerol 3-phosphate (lysophosphatidic acid or LPA). Third, the enzyme 1-acyl-sn-glycerol-3-phosphate acyltransferase converts LPA into phosphatidic acid (PA or 1,2-diacyl-sn-glycerol 3-phosphate) by esterifying an acyl-group to the sn-2 position of the glycerol backbone. PA is then transferred to the inner mitochondrial membrane to continue cardiolipin synthesis. Fourth, magnesium-dependent phosphatidate cytidylyltransferase catalyzes the conversion of PA into CDP-diacylglycerol. Fifth, CDP-diacylglycerol--glycerol-3-phosphate 3-phosphatidyltransferase synthesizes phosphatidylglycerophosphate (PGP). Sixth, phosphatidylglycerophosphatase and protein-tyrosine phosphatase dephosphorylates PGP to form phosphatidylglycerol (PG). Last, cardiolipin synthase catalyzes the synthesis of cardiolipin by transferring a phosphatidyl group from a second CDP-diacylglycerol to PG. It requires a divalent metal cation cofactor. Newly synthesized cardiolipins undergo remodeling, a process carried out by the enzyme tafazzin. A mutated tafazzin gene disrupts this post-synthetic remodeling and causes Barth syndrome (BTHS), an X-linked human disease (PMID: 16973164). BTHS patients seem to lack acyl specificity and consequently, many potential cardiolipin species can exist (PMID: 16226238).

## References
PMID 16678169, PMID 21173190, PMID 22409430, PMID 18238778, PMID 16460752, PMID 24549054, PMID 7772607, PMID 14702039, PMID 17974005